proline to cytochrome bo oxidase electron transfer in an organism or community that the file does not name
Subsystem of GCA_036503815.1 (dienerlab/2026_strain_course), a genome-scale metabolic model of an organism or community that the file does not name. It holds 3 reactions and 10 genes.

1. L-erythro-4-Hydroxyglutamate:NAD+ oxidoreductase, EC 1.2.1.88
   2 H+ + NADH + 4-Hydroxy-L-glutamate <=> H2O + NAD + L-4-Hydroxyglutamatesemialdehyde  (cytosol)
   Genes: AP027764_1_131 or AP027764_1_2346 or AP027764_1_2478 or AP027764_1_2803

2. proline oxidase, EC 1.5.5.2
   L-Proline + Ubiquinone-8 => H+ + 1-Pyrroline-5-carboxylate + Ubiquinol-8  (cytosol)
   Genes: AP027764_1_2803 or AP027764_1_3429

3. ubiquinol oxidase (H+-transporting), EC 7.1.1.3
   5 H+ [cytosol] + O2 [cytosol] + 2 Ubiquinol-8 [cytosol] => 2 H2O [cytosol] + 5 H+ [extracellular space] + 2 Ubiquinone-8 [cytosol]
   Genes: (AP027764_1_2855 or AP027764_1_3093) and (AP027764_1_2856 or AP027764_1_3094 or AP027764_1_3378)

Genes: AP027764_1_131, AP027764_1_2346, AP027764_1_2478, AP027764_1_2803, AP027764_1_3429, AP027764_1_2855, AP027764_1_3093, AP027764_1_2856, AP027764_1_3094, AP027764_1_3378